Lipoic acid metabolism in Clostridioides difficile
Subsystem of 1496.897 (emmamglass/PATHGENN), a genome-scale metabolic model of Clostridioides difficile. It holds 3 reactions and 4 genes.
The model file names no subsystems; reactions are grouped by the subsystem or pathway that their identifiers have in BiGG, VMH, KEGG or MetaCyc, so a group may be only a fragment of its pathway.
Identifiers like cdf:CD630_07330 are KEGG genes, often of other species, which seem to stand in for this genome's matching genes.

1. ATP:lipoate adenylyltransferase (rxn15699_c), EC 2.7.7.63
   ATP + (R)-Lipoic acid => PPi + Lipoyl-AMP  (cytosol)
   Genes: cdf:CD630_07330 or cdf:CD630_16540 or cdf:CD630_00460

2. rxn07585 (rxn07585_c), EC 2.7.7.63
   Lipoyl-AMP + Apoprotein <=> Protein N6-(lipoyl)lysine + AMP + 2 H+  (cytosol)
   Genes: cdf:CD630_07330 or cdf:CD630_16540 or cdf:CD630_00460

3. octanoyl-[acp]:protein N6-octanoyltransferase (rxn07580_c), EC 2.3.1.181
   Apoprotein + Octanoyl-ACP <=> Protein N6-(octanoyl)lysine + H+ + ACP  (cytosol)
   Genes: bdo:EL88_08185

Genes: cdf:CD630_07330, cdf:CD630_16540, cdf:CD630_00460, bdo:EL88_08185